SRR9205781.asm1 (Gibbons-Lab/2021_microbiome_course_data): Exchange and demand reactions
Organism: an organism or community that the file does not name
242 reactions.

Boundary reactions, cytosol, leaves the system: P-Cresol; S-Adenosyl-4-methylthio-2-oxobutanoate; Lipoate (protein bound); Siroheme.

Boundary reactions, extracellular space, both ways: (S)-Propane-1,2-diol; 1,4-alpha-D-glucan; 2',3'-Cyclic AMP; 2',3'-Cyclic CMP; 2',3'-Cyclic GMP; 2',3'-Cyclic UMP; 2,5-diketo-D-gluconate; 2-Aminoethylphosphonate; 2-Dehydro-D-gluconate; N 2 methyl 3 5 dinitrophenyl 4 methyl 3 5 dinitroaniline; 2 methylpropanoic acid; 2-Phosphoglycolate; N N bis 3 5 dinitrotolyl amine; 3 AMP; 3 CMP; 3 methylbutanoic acid; 3 UMP; 4-Amino-5-hydroxymethyl-2-methylpyrimidine; 4-Hydroxy-benzyl alcohol; 4-Hydroxyphenylacetate; Trans 4 Hydroxy L proline; 4 Oxopentanoate; 5'-deoxyribose; 5-Methylthio-D-ribose; L-alanine-D-glutamate-meso-2,6-diaminoheptanedioate-D-alanine; L-alanine-D-glutamate-meso-2,6-diaminoheptanedioate; L-alanine-D-glutamate; L-alanine-L-glutamate; Alpha L Arabinan; L-Cysteate; 3 Hydroxy 10 phenyldecanoic acid; 3 Hydroxy 7 phenylheptanoic acid; 3 Hydroxy 6 phenylhexanoic acid; 3 Hydroxy 9 phenylnonanoic acid; 3 Hydroxy 8 phenyloctanoic acid; 3 Hydroxy 5 phenylpentanoic acic; 4-aminobenzoate-glutamate; L Arabinitol; Acetaldehyde; N-Acetyl-L-glutamate; R Acetoin; Acetamide; Adenine; D-Alanine; L-Alanine; Alginate 5 units of D mannuronate completelly acetylated; D-Allose; N-Acetyl-D-glucosamine(anhydrous)N-Acetylmuramic acid; D Arabinose; L-Arabinose; Alpha-L-Arabinan (3 subunits); L-Arginine; L-Asparagine; Arsenite; L-Aspartate; Biotin; Benzoate; Calcium; L-Carnosine; Cellobiose; Choline; Choline sulfate; Chsterol c; Citrate; Chloride; Carboxymycobactin T (R=8 carbon, final carbon is carboxyl group); CO2; Carbon monoxide; Coenzyme A; Co2+; L-Carnitine; Copper; L-Cysteine; 2,3-dihydroxybenzoate; DAMP; Decanoate (n-C10:0); DCMP; DGMP; DIMP C10H12N4O7P; Deoxyribose; DTMP; DUMP; 1-deoxy-D-xylulose; Enterochelin; Formaldehyde; Fe2+; Iron (Fe3+); Fe(III)dicitrate; 2-3-dihydroxybenzoylserine trimer-Fe-III; Ferrypyoverdine P putida KT2440 specific; Fe-enterobactin; Folate; D-Fructose; L-Fucose; Fumarate; Sn-Glycero-3-phosphocholine; Glycerophosphoglycerol; Glycerophosphoserine; Beta D-Galactose; D-Galactose; D-Galactarate; D-Galactonate; D Galactarate; Galactitol; D-Galacturonate; Glycolaldehyde; D-Glucose; D Gluconate; D-Glucuronate; L-Glutamine; L-Glutamate; Beta-1,3/1,4-glucan (Barley, n=4, Glc beta1->3,4 Glc); Beta-1,3/1,4-glucan (Barley, n=6, Glc beta1->3,4 Glc); Glycine; D-Glyceraldehyde; Glycine betaine; Glycerol 3-phosphate; Glycerol; Glycolate; Reduced glutathione; Guanine; Hydrogen; Hydrogen peroxide; H2O; Hydrogen sulfide; H+; Hydroxylamine; Bicarbonate; 3-[(3aS,4S,5R,7aS)-5-hydroxy-7a-methyl-1-oxo-octahydro-1H-indene-4-carboxylate; L-Histidine; Heptanoate; Hexanoate (n-C6:0); Isobutanol; L-Isoleucine; IMP; Indole; Myo-Inositol; Iron bound extracellular staphyloferrin A; Iron bound extracellular staphyloferrin B; Potassium; D-Lactate; L-Lactate; Lactose; L-Leucine; Lipoate; Laminaribiose; L-Lysine; L-Lyxose; M-Xylene; D-Malate.

Boundary reactions, extracellular space, both ways: L-Malate; Maltose; D-Mannose; Mannotetraose; Methanol; D-Methionine; L-Methionine; L methionine R oxide; L Methionine S oxide; Magnesium; Manganese; Molybdate; Methanesulfonate; Nitrogen; Ammonium; Nitrite; Nitrate; Nitric oxide; O2; Octadecenoate (n-C18:1); Octanoate (n-C8:0); Ornithine; Oxalate; P-methyltoluene; Phenylacetaldehyde; Phenethylamine; L-Phenylalanine; 10 Phenyldecanoic acid; 7 Phenylheptanoic acid; 6 Phenylhexanoic acid; Protoheme; 9 Phenylnonanoic acid; 8 Phenyloctanoic acid; 5 phenylvaleric acid; Phosphate; Pimelate; Diphosphate; L-Proline; L-Prolinylglycine; Pentanoate; Putrescine; Pyoverdine P putida specific; Raffinose; D-Ribose; Riboflavin C17H20N4O6; L-Rhamnose; Sulfur; Salicylate; Salmochelin-S4; Salmochelin-S4-Fe-III; D-Sorbitol; Selenate; D-Serine; L-Serine; Siroheme; Selenite; Sulfite; Sulfate; Spermidine; Staphyloferrin A; Staphyloferrin B; Succinate; Sucrose; D-tartrate; Taurine; Tetrathionate; Thiamin; L-Threonine; Thymine; 2 4 6 Trinitrotoluene; Toluene; Trehalose; L-Tryptophan; L-Tyrosine; UDP-N-acetyl-D-glucosamine; Undecaprenyl diphosphate; Undecaprenyl phosphate; Uracil; Urate; Urea; L-Valine; Xanthine; Xanthosine 5'-phosphate; Xylotriose; D-Xylose; Xylan (4 backbone units, 1 glcur side chain); Xylobiose; Zinc.